Transport in an organism or community that the file does not name
Subsystem of SRR9275498.asm1 (Gibbons-Lab/2021_microbiome_course_data), a genome-scale metabolic model of an organism or community that the file does not name. It holds 166 reactions and 107 genes.
The model file names no subsystems; reactions are grouped by the subsystem or pathway that their identifiers have in BiGG, VMH, KEGG or MetaCyc, so a group may be only a fragment of its pathway.

- 2-Phosphoglycolate [extracellular space] + H+ [extracellular space] <=> 2-Phosphoglycolate [cytosol] + H+ [cytosol]. 2 Phosphoglycolate transport inout via proton symport, no gene assigned.
- 3 methylbutanoic acid [cytosol] + H+ [cytosol] <=> 3 methylbutanoic acid [extracellular space] + H+ [extracellular space]. 3 methylbutanoic acid transport H symport, no gene assigned.
- 4-Hydroxy-benzyl alcohol [extracellular space] <=> 4-Hydroxy-benzyl alcohol [cytosol]. MNXR68734, no gene assigned.
- Trans 4 Hydroxy L proline [extracellular space] <=> Trans 4 Hydroxy L proline [cytosol]. Trans-4-Hydroxy-L-proline transport (transport mechanism unknown - evidence from biolog data), no gene assigned.
- Acetoacetate [extracellular space] <=> Acetoacetate [cytosol]. Acetoacetate transport (transport mechanism unknown - evidence from biolog data), no gene assigned.
- N-Acetyl-D-glucosamine [extracellular space] + Phosphoenolpyruvate [cytosol] => N-Acetyl-D-glucosamine 6-phosphate [cytosol] + Pyruvate [cytosol]. N-Acetyl-D-glucosamine transport via PEP:Pyr PTS, encoded by k141_28_3 or k141_48_160 or (k141_28_3 and k141_48_160).
- D-Galactose [extracellular space] + Phosphoenolpyruvate [cytosol] <=> D-Galactose 6-phosphate [cytosol] + Pyruvate [cytosol]. Galactose transport via PTS, encoded by k141_48_160.
- L-Alanine [extracellular space] + ATP [cytosol] + H2O [cytosol] => ADP [cytosol] + L-Alanine [cytosol] + H+ [cytosol] + Phosphate [cytosol]. L-alanine transport via ABC system, encoded by k141_42_8 or k141_49_97 or k141_73_110 or k141_73_56 or (k141_73_229 and k141_73_230 and k141_73_231 and k141_73_232).
- Arbutin 6-phosphate [extracellular space] <=> Arbutin 6-phosphate [cytosol]. ARBT6Pt, no gene assigned.
- Arbutin [extracellular space] + Phosphoenolpyruvate [cytosol] => Arbutin 6-phosphate [cytosol] + Pyruvate [cytosol]. Arbutin transport via PEPPyr PTS, encoded by k141_48_160 or (k141_28_3 and k141_48_160).
- L-Arabinose [extracellular space] + ATP [cytosol] + H2O [cytosol] => ADP [cytosol] + L-Arabinose [cytosol] + H+ [cytosol] + Phosphate [cytosol]. L-arabinose transport via ABC system (EC 3.6.3.17), encoded by k141_45_50 and k141_77_190 and k141_77_196.
- L-Arabinose [extracellular space] + H+ [extracellular space] => L-Arabinose [cytosol] + H+ [cytosol]. L-arabinose transport via proton symport, encoded by k141_48_4 or k141_68_7.
- L-Ascorbate [extracellular space] + Phosphoenolpyruvate [cytosol] => L-ascorbate-6-phosphate [cytosol] + Pyruvate [cytosol]. L-ascorbate transport via PEP:Pyr PTS, encoded by k141_48_160.
- Arsenite [cytosol] <=> Arsenite [extracellular space]. Arsenite transport via diffusion (extracellular to cytoplasm), no gene assigned.
- L-Aspartate [extracellular space] + ATP [cytosol] + H2O [cytosol] => ADP [cytosol] + L-Aspartate [cytosol] + H+ [cytosol] + Phosphate [cytosol]. L-aspartate transport via ABC system (EC 3.6.3.21), encoded by k141_42_8 or k141_49_97 or k141_73_110 or k141_73_56 or (k141_73_110 and k141_73_56).
- Beta-Alanine [extracellular space] + H+ [extracellular space] => Beta-Alanine [cytosol] + H+ [cytosol]. Beta Alanine transport in via proton symport, encoded by k141_6_24.
- ATP [cytosol] + Biotin [extracellular space] + H2O [cytosol] => ADP [cytosol] + Biotin [cytosol] + H+ [cytosol] + Phosphate [cytosol]. Biotin ABC transporter, encoded by k141_73_87.
- ATP [cytosol] + Calcium [cytosol] + H2O [cytosol] => ADP [cytosol] + Calcium [extracellular space] + H+ [cytosol] + Phosphate [cytosol]. Calcium efflux  via ABC system (EC 3.6.3.8), encoded by k141_45_40.
- ATP [cytosol] + Cadmium [cytosol] + H2O [cytosol] => ADP [cytosol] + Cadmium [extracellular space] + H+ [cytosol] + Phosphate [cytosol]. Cadmium transport out via ABC system (EC 3.6.3.3, 3.6.3.46), encoded by k141_12_6.
- ATP [cytosol] + Cellobiose [extracellular space] + H2O [cytosol] => ADP [cytosol] + Cellobiose [cytosol] + H+ [cytosol] + Phosphate [cytosol]. Cellobiose transport via ATP transporter, encoded by k141_0_51 and k141_50_179 and k141_50_35.
- ATP [cytosol] + Choline [extracellular space] + H2O [cytosol] => ADP [cytosol] + Choline [cytosol] + H+ [cytosol] + Phosphate [cytosol]. Choline transport via ABC system, encoded by k141_31_70 or k141_73_279 or (k141_31_9 and k141_6_6 and k141_74_32).
- ATP [cytosol] + Choline sulfate [extracellular space] + H2O [cytosol] => ADP [cytosol] + Choline sulfate [cytosol] + H+ [cytosol] + Phosphate [cytosol]. Choline sulfate transport in via ABC system, encoded by k141_73_279.
- ATP [cytosol] + Chsterol c [extracellular space] + H2O [cytosol] => ADP [cytosol] + Chsterol c [cytosol] + H+ [cytosol] + Phosphate [cytosol]. MNXR1163, no gene assigned.
- CoA [extracellular space] <=> CoA [cytosol]. COAt, no gene assigned.
- ATP [cytosol] + L-Carnitine [extracellular space] + H2O [cytosol] => ADP [cytosol] + L-Carnitine [cytosol] + H+ [cytosol] + Phosphate [cytosol]. L-carnitine transport via ABC system, encoded by k141_73_279.
- ATP [cytosol] + L-Cysteine [extracellular space] + H2O [cytosol] => ADP [cytosol] + L-Cysteine [cytosol] + H+ [cytosol] + Phosphate [cytosol]. L-cysteine transport via ABC system (EC 3.6.3.21), encoded by k141_42_8 or k141_49_97 or k141_73_110 or k141_73_56 or (k141_73_54 and k141_73_56).
- D-Alanine [extracellular space] + H+ [extracellular space] => D-Alanine [cytosol] + H+ [cytosol]. D-alanine transport via proton symport, encoded by k141_49_95 or k141_49_99.
- Dextrin [extracellular space] + H+ [extracellular space] => Dextrin [cytosol] + H+ [cytosol]. Dextrin transport in via proton symport, no gene assigned.
- Diacetyl [cytosol] <=> Diacetyl [extracellular space]. Diacetyl diffusion, no gene assigned.
- Ala L asp L [extracellular space] + ATP [cytosol] + H2O [cytosol] => ADP [cytosol] + Ala L asp L [cytosol] + H+ [cytosol] + Phosphate [cytosol]. Dipeptide transport via ABC system  ala asp, encoded by k141_0_53 and k141_0_54 and k141_0_91.
- ATP [cytosol] + Gly glu L [extracellular space] + H2O [cytosol] => ADP [cytosol] + Gly glu L [cytosol] + H+ [cytosol] + Phosphate [cytosol]. Dipeptide transport via ABC system  gly glu, encoded by k141_0_53 and k141_0_54 and k141_0_91.
- ATP [cytosol] + H2O [cytosol] + Met L ala L C8H16N2O3S [extracellular space] => ADP [cytosol] + H+ [cytosol] + Met L ala L C8H16N2O3S [cytosol] + Phosphate [cytosol]. Dipeptide transport via ABC system  met ala, encoded by k141_0_53 and k141_0_54 and k141_0_91.
- ATP [cytosol] + Gly asp L [extracellular space] + H2O [cytosol] => ADP [cytosol] + Gly asp L [cytosol] + H+ [cytosol] + Phosphate [cytosol]. Dipeptide transport via ABC system  gly asp, encoded by k141_0_53 and k141_0_54 and k141_0_91.
- ATP [cytosol] + Gly pro L C7H12N2O3 [extracellular space] + H2O [cytosol] => ADP [cytosol] + Gly pro L C7H12N2O3 [cytosol] + H+ [cytosol] + Phosphate [cytosol]. Dipeptide transport via ABC system  gly pro L, encoded by k141_0_53 and k141_0_54 and k141_0_91.
- ATP [cytosol] + Cys Gly [extracellular space] + H2O [cytosol] => ADP [cytosol] + Cys Gly [cytosol] + H+ [cytosol] + Phosphate [cytosol]. Dipeptide transport via ABC system  cgly, encoded by k141_0_53 and k141_0_54 and k141_0_91.
- Ala L glu L [extracellular space] + ATP [cytosol] + H2O [cytosol] => ADP [cytosol] + Ala L glu L [cytosol] + H+ [cytosol] + Phosphate [cytosol]. Dipeptide transport via ABC system  ala glu, encoded by k141_0_53 and k141_0_54 and k141_0_91.
- ATP [cytosol] + Gly asn L [extracellular space] + H2O [cytosol] => ADP [cytosol] + Gly asn L [cytosol] + H+ [cytosol] + Phosphate [cytosol]. Dipeptide transport via ABC system  gly asn, encoded by k141_0_53 and k141_0_54 and k141_0_91.
- 5'-deoxyribose [cytosol] => 5'-deoxyribose [extracellular space]. 5-Deoxy-D-ribose transport by diffusion, no gene assigned.
- H+ [extracellular space] + D-Serine [extracellular space] => H+ [cytosol] + D-Serine [cytosol]. D-serine transport via proton symport, encoded by k141_49_95 or k141_49_99.
- 1-deoxy-D-xylulose [extracellular space] <=> 1-deoxy-D-xylulose [periplasm]. 1-deoxy-d-xyluose transport, no gene assigned.
- ATP [cytosol] + Fe2+ [extracellular space] + H2O [cytosol] => ADP [cytosol] + Fe2+ [cytosol] + H+ [cytosol] + Phosphate [cytosol]. Iron (II) transport via ABC system, encoded by k141_50_46 or k141_53_70 or k141_77_22 or k141_77_64.
- ATP [cytosol] + Iron (Fe3+) [extracellular space] + H2O [cytosol] => ADP [cytosol] + Iron (Fe3+) [cytosol] + H+ [cytosol] + Phosphate [cytosol]. Iron (III) transport via ABC system (EC 3.6.3.30), encoded by k141_48_85 or k141_49_60 or k141_50_183 or k141_73_81 or k141_77_22 or k141_77_64.
- Iron (Fe3+) [extracellular space] <=> Iron (Fe3+) [cytosol]. Ferric iron uptake, plasma membrane, encoded by k141_71_85.
- ATP [cytosol] + 2 Citrate [extracellular space] + Iron (Fe3+) [extracellular space] + H2O [cytosol] => ADP [cytosol] + 2 Citrate [cytosol] + Iron (Fe3+) [cytosol] + H+ [cytosol] + Phosphate [cytosol]. Iron  III  dicitrate transport via ABC system, encoded by k141_73_267 or k141_73_66 or k141_77_22.
- D-Fructose [extracellular space] + Phosphoenolpyruvate [cytosol] => D-Fructose 1-phosphate [cytosol] + Pyruvate [cytosol]. D-fructose transport via PEP:Pyr PTS, encoded by k141_48_160.
- D-Fructose [periplasm] + H+ [periplasm] => D-Fructose [cytosol] + H+ [cytosol]. D-fructose transport in via proton symport (periplasm), encoded by k141_28_2.
- Galactitol [extracellular space] + Phosphoenolpyruvate [cytosol] => Galactitol 1-phosphate [cytosol] + Pyruvate [cytosol]. Galactitol transport via PEP:Pyr PTS, encoded by k141_48_160.
- ATP [cytosol] + D-Galactose [extracellular space] + H2O [cytosol] => ADP [cytosol] + D-Galactose [cytosol] + H+ [cytosol] + Phosphate [cytosol]. D-galactose transport via ABC system (EC 3.6.3.17), encoded by k141_28_10 or k141_73_97.
- D-Galactose [extracellular space] + H+ [extracellular space] => D-Galactose [cytosol] + H+ [cytosol]. D galactose transport in via proton symport, encoded by k141_0_102 or k141_28_2 or k141_40_18 or k141_48_4.
- D-Glucosamine [extracellular space] + Phosphoenolpyruvate [cytosol] => D-Glucosamine 6-phosphate [cytosol] + Pyruvate [cytosol]. D-glucosamine transport via PEP:Pyr PTS, encoded by k141_28_3 or k141_48_160.
- ATP [cytosol] + D-Glucose [extracellular space] + H2O [cytosol] => ADP [cytosol] + D-Glucose [cytosol] + H+ [cytosol] + Phosphate [cytosol]. D-glucose transport via ABC system (EC 3.6.3.17), encoded by k141_28_10 or (k141_45_30 and k141_71_115) or (k141_71_115 and k141_72_1) or (k141_45_3 and k141_45_30 and k141_71_116 and k141_73_247).
- D-Glucose [extracellular space] + Phosphoenolpyruvate [cytosol] => D-Glucose 6-phosphate [cytosol] + Pyruvate [cytosol]. D-glucose transport via PEP:Pyr PTS, encoded by k141_28_3 or k141_48_160 or (k141_28_3 and k141_48_160).
- ATP [cytosol] + L-Glutamine [extracellular space] + H2O [cytosol] => ADP [cytosol] + L-Glutamine [cytosol] + H+ [cytosol] + Phosphate [cytosol]. L-glutamine transport via ABC system (EC 3.6.3.21), encoded by k141_42_8 or k141_49_97 or k141_73_110 or k141_73_56 or k141_77_160 or (k141_42_8 and k141_73_55) or (k141_42_9 and k141_73_110) or (k141_73_109 and k141_77_160) or (k141_73_108 and k141_73_109 and k141_73_110 and k141_73_56) or (k141_73_53 and k141_73_54 and k141_73_55 and k141_73_56).
- ATP [cytosol] + Beta-1,3/1,4-glucan (Barley, n=6, Glc beta1->3,4 Glc) [extracellular space] + H2O [cytosol] => ADP [cytosol] + Beta-1,3/1,4-glucan (Barley, n=6, Glc beta1->3,4 Glc) [cytosol] + H+ [cytosol] + Phosphate [cytosol]. Glucan transport via ATP transporter, no gene assigned.
- ATP [cytosol] + Beta-1,3/1,4-glucan (Barley, n=4, Glc beta1->3,4 Glc) [extracellular space] + H2O [cytosol] => ADP [cytosol] + Beta-1,3/1,4-glucan (Barley, n=4, Glc beta1->3,4 Glc) [cytosol] + H+ [cytosol] + Phosphate [cytosol]. Glucan transport via ATP transporter, no gene assigned.
- ATP [cytosol] + L-Glutamate [extracellular space] + H2O [cytosol] => ADP [cytosol] + L-Glutamate [cytosol] + H+ [cytosol] + Phosphate [cytosol]. L-glutamate transport via ABC system (EC 3.6.3.21), encoded by k141_42_8 or k141_49_97 or k141_73_110 or k141_73_56 or (k141_42_9 and k141_73_110) or (k141_73_110 and k141_73_56).
- ATP [cytosol] + Glycine betaine [extracellular space] + H2O [cytosol] => ADP [cytosol] + Glycine betaine [cytosol] + H+ [cytosol] + Phosphate [cytosol]. Glycine betaine transport via ABC system, encoded by k141_31_70 or k141_73_279 or (k141_31_9 and k141_6_6 and k141_74_32).
- ATP [cytosol] + Glycerol 3-phosphate [extracellular space] + H2O [cytosol] => ADP [cytosol] + Glycerol 3-phosphate [cytosol] + H+ [cytosol] + Phosphate [cytosol]. Sn-Glycerol 3-phosphate transport via ABC system (EC 3.6.3.20), encoded by (k141_5_8 and k141_71_116) or (k141_28_10 and k141_45_30 and k141_73_247).
- ATP [cytosol] + Glycine [periplasm] + H2O [cytosol] => ADP [cytosol] + Glycine [cytosol] + H+ [cytosol] + Phosphate [cytosol]. Glycine transport via ABC system, encoded by (k141_73_108 and k141_73_110 and k141_73_55) or (k141_73_229 and k141_73_230 and k141_73_231 and k141_73_232).
- ATP [cytosol] + Reduced glutathione [extracellular space] + H2O [cytosol] => ADP [cytosol] + Reduced glutathione [cytosol] + H+ [cytosol] + Phosphate [cytosol]. Glutathione transport, encoded by k141_0_91 or (k141_0_52 and k141_0_91) or (k141_0_53 and k141_0_91) or (k141_73_110 and k141_73_56) or (k141_73_54 and k141_73_56) or (k141_0_52 and k141_0_53 and k141_0_91) or (k141_0_91 and k141_77_185 and k141_77_186).
- Hydrogen sulfide [cytosol] <=> Hydrogen sulfide [extracellular space]. H2s transport (diffusion), spontaneous (no gene).
- Hydrogen [cytosol] <=> Hydrogen [extracellular space]. Hydrogen transport, no gene assigned.
- ATP [cytosol] + H2O [cytosol] + Hexanesulfonate [extracellular space] => ADP [cytosol] + H+ [cytosol] + Hexanesulfonate [cytosol] + Phosphate [cytosol]. Hexanesulfonate transport via ABC system, encoded by k141_48_43.
- 3-[(3aS,4S,5R,7aS)-5-hydroxy-7a-methyl-1-oxo-octahydro-1H-indene-4-carboxylate [extracellular space] <=> 3-[(3aS,4S,5R,7aS)-5-hydroxy-7a-methyl-1-oxo-octahydro-1H-indene-4-carboxylate [cytosol]. THIA Transport, no gene assigned.
- ATP [cytosol] + H2O [cytosol] + L-Histidine [extracellular space] => ADP [cytosol] + H+ [cytosol] + L-Histidine [cytosol] + Phosphate [cytosol]. L-histidine transport via ABC system (EC 3.6.3.21), encoded by k141_42_8 or k141_49_97 or k141_73_110 or k141_73_56.
- H+ [extracellular space] + L-Histidine [extracellular space] => H+ [cytosol] + L-Histidine [cytosol]. L histidine reversible transport via proton symport, encoded by k141_6_24.
- 4-Amino-5-hydroxymethyl-2-methylpyrimidine [extracellular space] + ATP [cytosol] + H2O [cytosol] => 4-Amino-5-hydroxymethyl-2-methylpyrimidine [cytosol] + ADP [cytosol] + H+ [cytosol] + Phosphate [cytosol]. Hydroxymethl pyrimidine phosphate ABC transport, encoded by k141_77_96.
- ATP [cytosol] + H2O [cytosol] + L-Isoleucine [extracellular space] => ADP [cytosol] + H+ [cytosol] + L-Isoleucine [cytosol] + Phosphate [cytosol]. L-isoleucine transport via ABC system, encoded by k141_42_8 or k141_49_97 or k141_73_110 or k141_73_56 or (k141_73_229 and k141_73_230 and k141_73_231 and k141_73_232).
- H+ [extracellular space] + L-Isoleucine [extracellular space] => H+ [cytosol] + L-Isoleucine [cytosol]. L isoleucine reversible transport via proton symport, encoded by k141_73_287 or k141_74_8 or (k141_73_287 and k141_73_288).
- Myo-Inositol [extracellular space] <=> Myo-Inositol [cytosol]. Myo-Inositol transport (transport mechanism unknown - evidence from biolog data), no gene assigned.
- ATP [cytosol] + H2O [cytosol] + Myo-Inositol [extracellular space] => ADP [cytosol] + H+ [cytosol] + Myo-Inositol [cytosol] + Phosphate [cytosol]. Inositol transport in via ABC transport, encoded by k141_45_30.
- H+ [extracellular space] + Myo-Inositol [extracellular space] => H+ [cytosol] + Myo-Inositol [cytosol]. Inositol transport in via proton symport, encoded by k141_0_61 or k141_28_2 or k141_48_4.
- ATP [cytosol] + H2O [cytosol] + Lactose [extracellular space] => ADP [cytosol] + H+ [cytosol] + Lactose [cytosol] + Phosphate [cytosol]. Lactose transport via ABC system (import), encoded by (k141_5_8 and k141_77_196) or (k141_71_115 and k141_72_1).
- L-Cysteate [extracellular space] + ATP [cytosol] + H2O [cytosol] => L-Cysteate [cytosol] + ADP [cytosol] + H+ [cytosol] + Phosphate [cytosol]. Cysteate transport via ABC system, encoded by k141_48_43.
- ATP [cytosol] + H2O [cytosol] + L-Leucine [extracellular space] => ADP [cytosol] + H+ [cytosol] + L-Leucine [cytosol] + Phosphate [cytosol]. L-leucine transport via ABC system, encoded by k141_42_8 or k141_49_97 or k141_73_110 or k141_73_56 or (k141_73_229 and k141_73_230 and k141_73_231 and k141_73_232).
- L-Leucine [periplasm] + Sodium [periplasm] <=> L-Leucine [cytosol] + Sodium [cytosol]. L-leucine transport in via sodium symport, encoded by k141_74_8.
- H+ [extracellular space] + L-Leucine [extracellular space] => H+ [cytosol] + L-Leucine [cytosol]. L leucine reversible transport via proton symport, encoded by k141_73_287 or k141_74_8 or k141_77_176 or (k141_73_287 and k141_73_288).
- H+ [extracellular space] + Lipoate [extracellular space] => H+ [cytosol] + Lipoate [cytosol]. Lipoate transport via proton symport, encoded by k141_14_22.
- ATP [cytosol] + H2O [cytosol] + Laminaribiose [extracellular space] => ADP [cytosol] + H+ [cytosol] + Laminaribiose [cytosol] + Phosphate [cytosol]. Laminoribiose transport via ABC-transporter, encoded by k141_28_10.
- ATP [cytosol] + H2O [cytosol] + Maltoheptaose [extracellular space] => ADP [cytosol] + H+ [cytosol] + Maltoheptaose [cytosol] + Phosphate [cytosol]. MALTHPabc, encoded by k141_45_30 and k141_71_115.
- ATP [cytosol] + H2O [cytosol] + Maltohexaose [extracellular space] => ADP [cytosol] + H+ [cytosol] + Maltohexaose [cytosol] + Phosphate [cytosol]. Maltohexaose transport via ABC system, encoded by k141_45_30 and k141_45_59 and k141_77_190.
- ATP [cytosol] + H2O [cytosol] + Maltotriose [extracellular space] => ADP [cytosol] + H+ [cytosol] + Maltotriose [cytosol] + Phosphate [cytosol]. Maltotriose transport via ABC system (EC 3.6.3), encoded by k141_28_10 or (k141_45_30 and k141_45_59 and k141_77_190).
- ATP [cytosol] + H2O [cytosol] + Maltose [extracellular space] => ADP [cytosol] + H+ [cytosol] + Maltose [cytosol] + Phosphate [cytosol]. Maltose transport via ABC system (EC 3.6.3.19), encoded by k141_28_10 or k141_45_30 or (k141_28_10 and k141_73_247) or (k141_45_30 and k141_71_115) or (k141_45_51 and k141_73_247) or (k141_45_59 and k141_77_190) or (k141_71_115 and k141_71_116) or (k141_71_115 and k141_72_1) or (k141_45_3 and k141_45_30 and k141_71_116 and k141_73_247).
- Maltose [extracellular space] + Phosphoenolpyruvate [cytosol] => Maltose 6'-phosphate [cytosol] + Pyruvate [cytosol]. Maltose transport via PEP:Pyr PTS, encoded by k141_28_3 or k141_48_160.
- D-Malate [extracellular space] <=> D-Malate [cytosol]. D-Malate transport (transport mechanism unknown - evidence from biolog data), no gene assigned.
- ATP [cytosol] + H2O [cytosol] + Mannobiose (beta-1,4) [extracellular space] => ADP [cytosol] + H+ [cytosol] + Mannobiose (beta-1,4) [cytosol] + Phosphate [cytosol]. Mannobiose transport via ABC transporter, encoded by k141_0_51 and k141_50_179 and k141_50_35.
- ATP [cytosol] + H2O [cytosol] + Mannotriose (beta-1,4) [extracellular space] => ADP [cytosol] + H+ [cytosol] + Mannotriose (beta-1,4) [cytosol] + Phosphate [cytosol]. Mannotriose transport via ABC transporter, encoded by k141_0_51 and k141_50_179 and k141_50_35.
- D-Mannose [extracellular space] + Phosphoenolpyruvate [cytosol] => D-Mannose 6-phosphate [cytosol] + Pyruvate [cytosol]. D-mannose transport via PEP:Pyr PTS, encoded by k141_48_160.
- ATP [cytosol] + H2O [cytosol] + Melibiose [extracellular space] => ADP [cytosol] + H+ [cytosol] + Melibiose [cytosol] + Phosphate [cytosol]. Melibiose transport via ABC system (import), encoded by k141_28_10.
- ATP [cytosol] + H2O [cytosol] + D-Methionine [extracellular space] => ADP [cytosol] + H+ [cytosol] + D-Methionine [cytosol] + Phosphate [cytosol]. D-methionine transport via ABC system, encoded by k141_31_8 or (k141_31_8 and k141_31_9) or (k141_31_8 and k141_48_58) or (k141_31_7 and k141_31_8 and k141_31_9) or (k141_42_9 and k141_73_110 and k141_73_56).
- ATP [cytosol] + H2O [cytosol] + L-Methionine Sulfoxide [extracellular space] => ADP [cytosol] + H+ [cytosol] + L-Methionine Sulfoxide [cytosol] + Phosphate [cytosol]. L-Methionine S-oxide transport via ABC system, encoded by k141_31_9 or (k141_31_7 and k141_31_9).
- ATP [cytosol] + H2O [cytosol] + L-methionine-R-sulfoxide [extracellular space] => ADP [cytosol] + H+ [cytosol] + L-methionine-R-sulfoxide [cytosol] + Phosphate [cytosol]. L-Methionine R-oxide transport via ABC system, encoded by k141_31_9 or (k141_31_7 and k141_31_9).
- ATP [cytosol] + H2O [cytosol] + L methionine R oxide [extracellular space] => ADP [cytosol] + H+ [cytosol] + L methionine R oxide [cytosol] + Phosphate [cytosol]. L methionine R oxide transport via ABC system, encoded by k141_31_8 or (k141_42_9 and k141_73_110 and k141_73_56).
- ATP [cytosol] + H2O [cytosol] + L Methionine S oxide [extracellular space] => ADP [cytosol] + H+ [cytosol] + L Methionine S oxide [cytosol] + Phosphate [cytosol]. L methionine S oxide transport via ABC system, encoded by k141_31_8 or (k141_42_9 and k141_73_110 and k141_73_56).
- ATP [cytosol] + H2O [cytosol] + L-Methionine [extracellular space] => ADP [cytosol] + H+ [cytosol] + L-Methionine [cytosol] + Phosphate [cytosol]. L-methionine transport via ABC system, encoded by k141_31_8 or k141_31_9 or k141_42_8 or k141_49_97 or k141_73_110 or k141_73_56 or (k141_31_8 and k141_31_9) or (k141_31_7 and k141_31_8 and k141_31_9) or (k141_42_9 and k141_73_110 and k141_73_56).
- D-Mannitol 1-phosphate [extracellular space] <=> D-Mannitol 1-phosphate [cytosol]. D-Mannitol 1-phosphate transport (transport mechanism unknown - evidence from biolog data), no gene assigned.
- D-Mannitol [extracellular space] + Phosphoenolpyruvate [cytosol] => D-Mannitol 1-phosphate [cytosol] + Pyruvate [cytosol]. Mannitol transport via PEP:Pyr PTS, encoded by k141_48_160.
- ATP [cytosol] + H2O [cytosol] + Methanesulfonate [extracellular space] => ADP [cytosol] + H+ [cytosol] + Methanesulfonate [cytosol] + Phosphate [cytosol]. Methanesulfonate transport via ABC system, encoded by k141_48_43.
- ATP [cytosol] + H2O [cytosol] + Nickel [extracellular space] => ADP [cytosol] + H+ [cytosol] + Nickel [cytosol] + Phosphate [cytosol]. Nickel transport via ABC system (EC 3.6.3.24), encoded by k141_0_93 or k141_31_8 or k141_77_186 or (k141_0_52 and k141_0_93).
- Oxalate [extracellular space] <=> Oxalate [cytosol]. OXAt_1, no gene assigned.
- H+ [extracellular space] + L-Phenylalanine [extracellular space] => H+ [cytosol] + L-Phenylalanine [cytosol]. L phenylalanine reversible transport via proton symport, encoded by k141_49_95 or (k141_49_99 and k141_66_25).
- ATP [cytosol] + H2O [cytosol] + Phosphate [extracellular space] => ADP [cytosol] + H+ [cytosol] + 2 Phosphate [cytosol]. Phosphate transport via ABC system (EC 3.6.3.27), encoded by k141_48_57 or k141_48_58 or k141_48_59 or (k141_48_57 and k141_48_58) or (k141_48_57 and k141_48_59) or (k141_48_57 and k141_48_58 and k141_48_59) or (k141_48_57 and k141_48_58 and k141_48_60) or (k141_48_57 and k141_48_58 and k141_48_59 and k141_48_60).
- Propanoyl phosphate [extracellular space] <=> Propanoyl phosphate [cytosol]. Propanoyl phosphate transport (transport mechanism unknown - evidence from biolog data), no gene assigned.
- ATP [cytosol] + H2O [cytosol] + Diphosphate [extracellular space] => ADP [cytosol] + H+ [cytosol] + Phosphate [cytosol] + Diphosphate [cytosol]. Diphosphate transport in via ABC system, encoded by k141_48_57.
- H+ [extracellular space] + Diphosphate [extracellular space] => H+ [cytosol] + Diphosphate [cytosol]. Diphosphate transporter,, encoded by k141_31_65.
- ATP [cytosol] + H2O [cytosol] + Proline-histidine-glutamine tripeptide [extracellular space] => ADP [cytosol] + H+ [cytosol] + Phosphate [cytosol] + Proline-histidine-glutamine tripeptide [cytosol]. Tripeptide Opp3 transport, encoded by k141_0_51 and k141_0_53 and k141_0_91.
- ATP [cytosol] + H2O [cytosol] + L-Proline [extracellular space] => ADP [cytosol] + H+ [cytosol] + Phosphate [cytosol] + L-Proline [cytosol]. L-proline transport via ABC system, encoded by k141_42_8 or k141_49_97 or k141_73_110 or k141_73_56.
- ATP [cytosol] + H2O [cytosol] + Putrescine [extracellular space] => ADP [cytosol] + H+ [cytosol] + Phosphate [cytosol] + Putrescine [cytosol]. Putrescine transport via ABC system (EC 3.6.3.31), encoded by k141_48_85 or k141_48_9 or (k141_48_85 and k141_71_116).
- Agmatine [periplasm] + Putrescine [cytosol] <=> Agmatine [cytosol] + Putrescine [periplasm]. Agmatine/putrescine antiporter (periplasm), encoded by k141_49_99.
- H+ [extracellular space] + Riboflavin C17H20N4O6 [extracellular space] => H+ [cytosol] + Riboflavin C17H20N4O6 [cytosol]. Riboflavin transport in via proton symport, encoded by k141_73_87.
- L-Rhamnose [extracellular space] <=> L-Rhamnose [cytosol]. L-Rhamnose transport (transport mechanism unknown - evidence from biolog data), no gene assigned.
- ATP [cytosol] + H2O [cytosol] + L-Rhamnose [extracellular space] => ADP [cytosol] + H+ [cytosol] + Phosphate [cytosol] + L-Rhamnose [cytosol]. L-rhamnose transport (ATP-dependent), encoded by k141_0_51 and k141_0_91 and k141_0_94.
- ATP [cytosol] + H2O [cytosol] + Serine-glutamine-glycine tripeptide [extracellular space] => ADP [cytosol] + H+ [cytosol] + Phosphate [cytosol] + Serine-glutamine-glycine tripeptide [cytosol]. Tripeptide transport, encoded by k141_0_51 and k141_0_53 and k141_0_91.
- ATP [cytosol] + H2O [cytosol] + L-Serine [periplasm] => ADP [cytosol] + H+ [cytosol] + Phosphate [cytosol] + L-Serine [cytosol]. L-serine transport via ABC system (periplasm), encoded by k141_73_229 and k141_73_230 and k141_73_231 and k141_73_232.
- H+ [extracellular space] + L-Serine [extracellular space] => H+ [cytosol] + L-Serine [cytosol]. L serine reversible transport via proton symport, encoded by k141_49_95 or k141_49_99.
- H+ [extracellular space] + Shikimate [extracellular space] => H+ [cytosol] + Shikimate [cytosol]. SKMt2, encoded by k141_71_20.
- ATP [cytosol] + H2O [cytosol] + Iron bound extracellular staphyloferrin B [extracellular space] => ADP [cytosol] + Fe2+ [cytosol] + H+ [cytosol] + Phosphate [cytosol] + Staphyloferrin B [cytosol]. Siderophore Mediated Iron Acquisition: Staphyloferrin A transport via ABC, encoded by k141_77_22.
- Staphyloferrin B [cytosol] => Staphyloferrin B [extracellular space]. STFRNBt, no gene assigned.
- ATP [cytosol] + H2O [cytosol] + Iron bound extracellular staphyloferrin A [extracellular space] => ADP [cytosol] + Fe2+ [cytosol] + H+ [cytosol] + Phosphate [cytosol] + Staphyloferrin A [cytosol]. Siderophore Mediated Iron Acquisition: Staphyloferrin B transport via ABC, encoded by k141_77_22.
- ATP [cytosol] + H2O [cytosol] + Staphyloferrin A [cytosol] => ADP [cytosol] + H+ [cytosol] + Phosphate [cytosol] + Staphyloferrin A [extracellular space]. Siderophore Mediated Iron Acquisition: Staphyloferrin A export, encoded by k141_77_22.
- ATP [cytosol] + H2O [cytosol] + Spermidine [extracellular space] => ADP [cytosol] + H+ [cytosol] + Phosphate [cytosol] + Spermidine [cytosol]. Spermidine transport via ABC system (EC 3.6.3.31), encoded by k141_48_85 or k141_48_9 or k141_71_116.
- ATP [cytosol] + H2O [cytosol] + Sucrose [periplasm] => ADP [cytosol] + H+ [cytosol] + Phosphate [cytosol] + Sucrose [cytosol]. Sucrose ABC transporter (periplasm), encoded by k141_45_30 and k141_71_116 and k141_73_74.
- Phosphoenolpyruvate [cytosol] + Sucrose [extracellular space] => Pyruvate [cytosol] + Sucrose 6-phosphate [cytosol]. Sucrose transport via PEP:Pyr PTS, encoded by k141_28_3 or k141_48_160 or (k141_28_3 and k141_48_160).
- ATP [cytosol] + H2O [cytosol] + Sulfate [extracellular space] => ADP [cytosol] + H+ [cytosol] + Phosphate [cytosol] + Sulfate [cytosol]. Sulfate transport via ABC system (EC 3.6.3.25), encoded by k141_48_85 or k141_77_160 or (k141_48_85 and k141_73_247).
- Sulfur [extracellular space] <=> Sulfur [cytosol]. Sulfur diffusion, spontaneous (no gene).
- L-tartrate [extracellular space] <=> L-tartrate [cytosol]. L-tartrate transport (transport mechanism unknown - evidence from biolog data), no gene assigned.
- ATP [cytosol] + H2O [cytosol] + Taurine [extracellular space] => ADP [cytosol] + H+ [cytosol] + Phosphate [cytosol] + Taurine [cytosol]. Taurine transport via ABC system (EC 3.6.3.36), encoded by k141_48_43 or k141_74_32.
- ATP [cytosol] + H2O [cytosol] + Thiamin [extracellular space] => ADP [cytosol] + H+ [cytosol] + Phosphate [cytosol] + Thiamin [cytosol]. Thiamine transport via ABC system, encoded by k141_77_96.
- H+ [extracellular space] + L-Threonine [extracellular space] => H+ [cytosol] + L-Threonine [cytosol]. L threonine reversible transport via proton symport, encoded by k141_49_95.
- ATP [cytosol] + H2O [cytosol] + Trehalose [extracellular space] => ADP [cytosol] + H+ [cytosol] + Phosphate [cytosol] + Trehalose [cytosol]. Trehalose  transport via ABC system, encoded by k141_28_10 or (k141_45_30 and k141_71_115).
- Phosphoenolpyruvate [cytosol] + Trehalose [extracellular space] => Pyruvate [cytosol] + Alpha,alpha'-Trehalose 6-phosphate [cytosol]. Trehalose transport via PEP:Pyr PTS (EC 2.7.1.69), encoded by k141_48_160.
- H+ [extracellular space] + L-Tryptophan [extracellular space] => H+ [cytosol] + L-Tryptophan [cytosol]. L tryptophan reversible transport via proton symport, encoded by k141_49_95 or k141_49_99.
- ATP [cytosol] + H2O [cytosol] + Thiosulfate [extracellular space] => ADP [cytosol] + H+ [cytosol] + Phosphate [cytosol] + Thiosulfate [cytosol]. Thiosulfate transport via ABC system (EC 3.6.3.25), encoded by k141_77_160.
- H+ [extracellular space] + L-Tyrosine [extracellular space] => H+ [cytosol] + L-Tyrosine [cytosol]. L tyrosine reversible transport via proton symport, encoded by k141_49_95 or k141_49_99.
- H+ [extracellular space] + Urate [extracellular space] => H+ [cytosol] + Urate [cytosol]. Urate permease, encoded by k141_50_11.
- H+ [extracellular space] + Uracil [extracellular space] => H+ [cytosol] + Uracil [cytosol]. Uracil transport in via proton symport, encoded by k141_31_59.
- ATP [cytosol] + H2O [cytosol] + L-Valine [extracellular space] => ADP [cytosol] + H+ [cytosol] + Phosphate [cytosol] + L-Valine [cytosol]. L-valine transport via ABC system, encoded by k141_42_8 or k141_49_97 or k141_73_110 or k141_73_56 or (k141_73_229 and k141_73_230 and k141_73_231 and k141_73_232).
- H+ [extracellular space] + L-Valine [extracellular space] => H+ [cytosol] + L-Valine [cytosol]. L valine reversible transport via proton symport, encoded by k141_73_287 or k141_74_8 or k141_77_176 or (k141_73_287 and k141_73_288).
- H+ [extracellular space] + Xanthine [extracellular space] => H+ [cytosol] + Xanthine [cytosol]. Xanthine transport in via proton symport, encoded by k141_50_11.
- ATP [cytosol] + H2O [cytosol] + Xylotriose [extracellular space] => ADP [cytosol] + H+ [cytosol] + Phosphate [cytosol] + Xylotriose [cytosol]. Xylotriose ABC transport, encoded by k141_50_16.
- ATP [cytosol] + H2O [cytosol] + Xylan (4 backbone units, 1 glcur side chain) [extracellular space] => ADP [cytosol] + H+ [cytosol] + Phosphate [cytosol] + Xylan (4 backbone units, 1 glcur side chain) [cytosol]. Oligo-xylan ABC transport, encoded by k141_50_16 or (k141_0_51 and k141_0_91).
- ATP [cytosol] + H2O [cytosol] + Xylobiose [extracellular space] => ADP [cytosol] + H+ [cytosol] + Phosphate [cytosol] + Xylobiose [cytosol]. Xylobiose ABC transport, encoded by k141_50_16.
- ATP [cytosol] + H2O [cytosol] + D-Xylose [extracellular space] => ADP [cytosol] + H+ [cytosol] + Phosphate [cytosol] + D-Xylose [cytosol]. D-xylose transport via ABC system, encoded by k141_50_16 or (k141_0_51 and k141_0_91) or (k141_73_261 and k141_73_96).
- H+ [extracellular space] + D-Xylose [extracellular space] => H+ [cytosol] + D-Xylose [cytosol]. D-xylose transport in via proton symport, encoded by k141_28_2 or k141_48_4.
- Folate [extracellular space] => Folate [cytosol]. Facilitated diffusion, encoded by k141_73_87.
- R Acetoin [extracellular space] + ATP [cytosol] + H2O [cytosol] => R Acetoin [cytosol] + ADP [cytosol] + H+ [cytosol] + Phosphate [cytosol]. Acetoin transport via ABC system, encoded by k141_31_33 or (k141_77_158 and k141_77_160 and k141_77_64).
- R Acetoin [cytosol] + ATP [cytosol] + H2O [cytosol] => R Acetoin [extracellular space] + ADP [cytosol] + H+ [cytosol] + Phosphate [cytosol]. Acetoin efflux  via ABC system, encoded by k141_77_158 and k141_77_160 and k141_77_64.
- Cadmium [cytosol] + H+ [extracellular space] + Potassium [extracellular space] => Cadmium [extracellular space] + H+ [cytosol] + Potassium [cytosol]. Cadminum transport out via antiport, encoded by k141_0_124.
- Potassium [extracellular space] <=> Potassium [cytosol]. Potassium transport via uniport (facilitated diffusion), encoded by k141_45_21.
- Potassium [cytosol] + Ammonium [extracellular space] => Potassium [extracellular space] + Ammonium [cytosol]. Ammonium transport out via K+ antiport, encoded by k141_71_104.
- H+ [extracellular space] + Potassium [extracellular space] + Zinc [cytosol] => H+ [cytosol] + Potassium [cytosol] + Zinc [extracellular space]. Zinc transport out via antiport, encoded by k141_0_124.
- ATP [cytosol] + H2O [cytosol] + Zinc [extracellular space] => ADP [cytosol] + H+ [cytosol] + Phosphate [cytosol] + Zinc [cytosol]. Zinc transport via ABC system (EC 3.6.3.5), encoded by k141_48_158 or k141_50_183 or k141_74_32 or k141_77_186 or k141_77_23 or k141_77_64.
- Co2+ [cytosol] <=> Co2+ [extracellular space]. Cobalt (Co+2) transport via diffusion (extracellular to cytoplasm), encoded by k141_74_61.
- ATP [cytosol] + Co2+ [extracellular space] + H2O [cytosol] => ADP [cytosol] + Co2+ [cytosol] + H+ [cytosol] + Phosphate [cytosol]. Cobalt transport via ABC system, encoded by k141_73_87 or k141_74_28 or k141_77_186 or k141_77_96.
- ATP [cytosol] + Copper [extracellular space] + H2O [cytosol] => ADP [cytosol] + Copper [cytosol] + H+ [cytosol] + Phosphate [cytosol]. Copper transport via ABC system (EC 3.6.3.4), encoded by k141_48_158.
- ATP [cytosol] + Copper [cytosol] + H2O [cytosol] => ADP [cytosol] + Copper [extracellular space] + H+ [cytosol] + Phosphate [cytosol]. Copper export via ATPase (EC 3.6.3.4), encoded by k141_48_158.
- ATP [cytosol] + H2O [cytosol] + Magnesium [extracellular space] => ADP [cytosol] + H+ [cytosol] + Magnesium [cytosol] + Phosphate [cytosol]. Magnesium transport via ABC system (EC 3.6.3.2), encoded by k141_74_61.
- Magnesium [cytosol] <=> Magnesium [extracellular space]. Magnesium transport in/out via permease (no H+), encoded by k141_74_61.
- ATP [cytosol] + H2O [cytosol] + Manganese [extracellular space] => ADP [cytosol] + H+ [cytosol] + Manganese [cytosol] + Phosphate [cytosol]. Manganese transport via ABC system (EC 3.6.3.35), encoded by k141_74_20 or k141_77_23 or k141_77_64.
- ATP [cytosol] + H2O [cytosol] + Manganese [cytosol] => ADP [cytosol] + H+ [cytosol] + Manganese [extracellular space] + Phosphate [cytosol]. T0034b (EC 3.6.3.35), encoded by k141_77_23.
- H+ [extracellular space] + Manganese [extracellular space] => H+ [cytosol] + Manganese [cytosol]. Manganese transport in via proton symport, encoded by k141_68_2.
- 2 H+ [extracellular space] + Manganese [cytosol] => 2 H+ [cytosol] + Manganese [extracellular space]. Mn2t, encoded by k141_68_2.
- ATP [cytosol] + H2O [cytosol] + Molybdate [extracellular space] => ADP [cytosol] + H+ [cytosol] + Molybdate [cytosol] + Phosphate [cytosol]. Molybdate transport via ABC system (EC 3.6.3.29), encoded by k141_73_81.
- ATP [cytosol] + H2O [cytosol] + Molybdate [cytosol] => ADP [cytosol] + H+ [cytosol] + Molybdate [extracellular space] + Phosphate [cytosol]. T06232b (EC 3.6.3.29), encoded by k141_73_81.
- ATP [cytosol] + H2O [cytosol] + D-Ribose [extracellular space] => ADP [cytosol] + H+ [cytosol] + Phosphate [cytosol] + D-Ribose [cytosol]. D-ribose transport via ABC system (EC 3.6.3.17), encoded by (k141_45_30 and k141_71_115) or (k141_71_115 and k141_72_1) or (k141_73_262 and k141_73_94) or (k141_73_262 and k141_73_95) or (k141_73_262 and k141_73_94 and k141_73_97) or (k141_73_262 and k141_73_95 and k141_73_97) or (k141_73_94 and k141_73_96 and k141_73_97) or (k141_45_3 and k141_45_30 and k141_71_116 and k141_73_247).
- ATP [cytosol] + H2O [cytosol] + D-Ribose [cytosol] => ADP [cytosol] + H+ [cytosol] + Phosphate [cytosol] + D-Ribose [extracellular space]. D ribose transport out via ABC system, encoded by k141_73_262 and k141_73_94 and k141_73_97.

Genes: k141_28_3, k141_48_160, k141_31_33, k141_77_158, k141_77_160, k141_77_64, k141_49_99, k141_42_8, k141_49_97, k141_73_110, k141_73_56, k141_73_229, k141_73_230, k141_73_231, k141_73_232, k141_45_50, k141_77_190, k141_77_196, k141_48_4, k141_68_7, k141_6_24, k141_73_87, k141_45_40, k141_12_6, k141_0_124, k141_0_51, k141_50_179, k141_50_35, k141_31_70, k141_73_279, k141_31_9, k141_6_6, k141_74_32, k141_74_61, k141_74_28, k141_77_186, k141_77_96, k141_73_54, k141_48_158, k141_49_95, k141_0_53, k141_0_54, k141_0_91, k141_50_46, k141_53_70, k141_77_22, k141_48_85, k141_49_60, k141_50_183, k141_73_81, k141_71_85, k141_73_267, k141_73_66, k141_28_2, k141_28_10, k141_73_97, k141_0_102, k141_40_18, k141_45_30, k141_71_115, k141_72_1, k141_45_3, k141_71_116, k141_73_247, k141_73_55, k141_42_9, k141_73_109, k141_73_108, k141_73_53, k141_5_8, k141_0_52, k141_77_185, k141_48_43, k141_73_287, k141_74_8, k141_73_288, k141_0_61, k141_45_21, k141_77_176, k141_14_22, k141_45_59, k141_45_51, k141_31_8, k141_48_58, k141_31_7, k141_74_20, k141_77_23, k141_68_2, k141_71_104, k141_0_93, k141_66_25, k141_48_57, k141_48_59, k141_48_60, k141_31_65, k141_48_9, k141_73_262, k141_73_94, k141_73_95, k141_73_96, k141_0_94, k141_71_20, k141_73_74, k141_50_11, k141_31_59, k141_50_16, k141_73_261